Cardiolipin Biosynthesis CL(16:1(9Z)/16:1(9Z)/18:4(6Z,9Z,12Z,15Z)/20:3(11Z,14Z,17Z)) (SMP0284113)

Organism: Mus musculus
Category: Metabolite Pathway / Metabolic

Summary
Cardiolipin (CL) is an important component of the inner mitochondrial membrane where it constitutes about 20% of the total lipid composition. It is essential for the optimal function of numerous enzymes that are involved in mitochondrial energy metabolism (Wikipedia). Cardiolipin biosynthesis occurs mainly in the mitochondria, but there also exists an alternative synthesis route for CDP-diacylglycerol that takes place in the endoplasmic reticulum. This second route may supplement this pathway. All membrane-localized enzymes are coloured dark green in the image. First, dihydroxyacetone phosphate (or glycerone phosphate) from glycolysis is used by the cytosolic enzyme glycerol-3-phosphate dehydrogenase [NAD(+)] to synthesize sn-glycerol 3-phosphate. Second, the mitochondrial outer membrane enzyme glycerol-3-phosphate acyltransferase esterifies an acyl-group to the sn-1 position of sn-glycerol 3-phosphate to form 1-acyl-sn-glycerol 3-phosphate (lysophosphatidic acid or LPA). Third, the enzyme 1-acyl-sn-glycerol-3-phosphate acyltransferase converts LPA into phosphatidic acid (PA or 1,2-diacyl-sn-glycerol 3-phosphate) by esterifying an acyl-group to the sn-2 position of the glycerol backbone. PA is then transferred to the inner mitochondrial membrane to continue cardiolipin synthesis. Fourth, magnesium-dependent phosphatidate cytidylyltransferase catalyzes the conversion of PA into CDP-diacylglycerol. Fifth, CDP-diacylglycerol--glycerol-3-phosphate 3-phosphatidyltransferase synthesizes phosphatidylglycerophosphate (PGP). Sixth, phosphatidylglycerophosphatase and protein-tyrosine phosphatase dephosphorylates PGP to form phosphatidylglycerol (PG). Last, cardiolipin synthase catalyzes the synthesis of cardiolipin by transferring a phosphatidyl group from a second CDP-diacylglycerol to PG. It requires a divalent metal cation cofactor.

Proteins
Glycerol-3-phosphate dehydrogenase [NAD(+)], cytoplasmic (Gpd1, P13707); Glycerol-3-phosphate dehydrogenase [NAD(+)], cytoplasmic (Gpd1, Q5DTS5); 1-Acyl-sn-glycerol-3-phosphate acyltransferase epsilon (Agpat5, Q9D1E8); 1-acyl-sn-glycerol-3-phosphate acyltransferase epsilon (Agpat5, Q8CGN6); Phosphatidate cytidylyltransferase 2 (Cds2, Q99L43); Phosphatidate cytidylyltransferase 2 (Cds2, Q6NSU1); CDP-diacylglycerol--glycerol-3-phosphate 3-phosphatidyltransferase, mitochondrial (Pgs1, Q8BHF7); CDP-diacylglycerol--glycerol-3-phosphate 3-phosphatidyltransferase, mitochondrial (Pgs1, Q8R4R7); Phosphatidylglycerophosphatase and protein-tyrosine phosphatase 1 (Ptpmt1, Q66GT5); Phosphatidylglycerophosphatase and protein-tyrosine phosphatase 1 (Ptpmt1, Q9D622); Glycerol-3-phosphate acyltransferase; Cardiolipin synthase

Genes in the diagram
Gpam, Crls1

Metabolites
CDP-DG(16:1(9Z)/16:1(9Z)); Coenzyme A; Cytidine monophosphate; Cytidine triphosphate; Dihydroxyacetone phosphate; Glycerol 3-phosphate; Hydrogen Ion; LysoPA(16:1(9Z)/0:0); NAD; NADH; PA(16:1(9Z)/16:1(9Z)); Palmitoleyl-CoA; PG(16:0/16:0); PGP(16:1(9Z)/16:1(9Z)); Phosphate; Pyrophosphate; Water

Reactions among these elements
1. Dihydroxyacetone phosphate + NADH => Glycerol 3-phosphate + NAD; enzyme: Glycerol-3-phosphate dehydrogenase [NAD(+)], cytoplasmic (Gpd1)
2. Palmitoleyl-CoA + Glycerol 3-phosphate => Coenzyme A + LysoPA(16:1(9Z)/0:0); enzyme: Glycerol-3-phosphate acyltransferase (Gpam), glycerol-3-phosphate acyltransferase
3. LysoPA(16:1(9Z)/0:0) + Palmitoleyl-CoA => PA(16:1(9Z)/16:1(9Z)) + Coenzyme A; enzyme: 1-Acyl-sn-glycerol-3-phosphate acyltransferase epsilon (Agpat5)
4. Cytidine triphosphate + PA(16:1(9Z)/16:1(9Z)) => Pyrophosphate + CDP-DG(16:1(9Z)/16:1(9Z)); enzyme: Phosphatidate cytidylyltransferase 2 (Cds2)
5. CDP-DG(16:1(9Z)/16:1(9Z)) + Glycerol 3-phosphate => PGP(16:1(9Z)/16:1(9Z)) + Cytidine monophosphate; enzyme: CDP-diacylglycerol--glycerol-3-phosphate 3-phosphatidyltransferase, mitochondrial (Pgs1)

References
PMID 3027100, PMID 3755721, PMID 3015943, PMID 1721057, PMID 16682971, PMID 16141072